Transport in Komagataella phaffii GS115 (part 11 of 32)
Subsystem of modelPP_hLF (edkerk/pcSecYeastSpecies), a genome-scale metabolic model of Komagataella phaffii GS115. It holds 6212 reactions and 186 genes.
The model file names no subsystems; reactions are grouped by the subsystem or pathway that their identifiers have in BiGG, VMH, KEGG or MetaCyc, so a group may be only a fragment of its pathway.

reaction | equation | compartment | EC | gene rule | PMID
Importing PAS_chr1-4_0487 into m | PAS_chr1-4_0487_peptide [cytoplasm] -> PAS_chr1-4_0487_peptide [mitochondrion] | several | - | - | -
export PAS_chr1-4_0487 subunit from m | PAS_chr1-4_0487_subunit [mitochondrion] -> PAS_chr1-4_0487_subunit [cytoplasm] | several | - | - | -
export PAS_chr1-4_0487 subunit from m | PAS_chr1-4_0487_subunit [mitochondrion] -> PAS_chr1-4_0487_subunit [cytoplasm] | several | - | - | -
Importing PAS_chr1-4_0514 into m | PAS_chr1-4_0514_peptide [cytoplasm] -> PAS_chr1-4_0514_peptide [mitochondrion] | several | - | - | -
export PAS_chr1-4_0514 subunit from m | PAS_chr1-4_0514_subunit [mitochondrion] -> PAS_chr1-4_0514_subunit [cytoplasm] | several | - | - | -
export PAS_chr1-4_0514 subunit from m | PAS_chr1-4_0514_subunit [mitochondrion] -> PAS_chr1-4_0514_subunit [cytoplasm] | several | - | - | -
Importing PAS_chr1-4_0538 into p | PAS_chr1-4_0538_peptide [cytoplasm] -> PAS_chr1-4_0538_peptide [peroxisome] | several | - | - | -
export PAS_chr1-4_0538 subunit from p | PAS_chr1-4_0538_subunit [peroxisome] -> PAS_chr1-4_0538_subunit [cytoplasm] | several | - | - | -
export PAS_chr1-4_0538 subunit from p | PAS_chr1-4_0538_subunit [peroxisome] -> PAS_chr1-4_0538_subunit [cytoplasm] | several | - | - | -
Importing PAS_chr1-4_0558 into m | PAS_chr1-4_0558_peptide [cytoplasm] -> PAS_chr1-4_0558_peptide [mitochondrion] | several | - | - | -
export PAS_chr1-4_0558 subunit from m | PAS_chr1-4_0558_subunit [mitochondrion] -> PAS_chr1-4_0558_subunit [cytoplasm] | several | - | - | -
export PAS_chr1-4_0558 subunit from m | PAS_chr1-4_0558_subunit [mitochondrion] -> PAS_chr1-4_0558_subunit [cytoplasm] | several | - | - | -
Importing PAS_chr1-4_0570 into vm | PAS_chr1-4_0570_peptide [cytoplasm] -> PAS_chr1-4_0570_peptide [vacuolar membrane] | several | - | - | -
export PAS_chr1-4_0570 subunit from vm | PAS_chr1-4_0570_subunit [vacuolar membrane] -> PAS_chr1-4_0570_subunit [cytoplasm] | several | - | - | -
export PAS_chr1-4_0570 subunit from vm | PAS_chr1-4_0570_subunit [vacuolar membrane] -> PAS_chr1-4_0570_subunit [cytoplasm] | several | - | - | -
Importing PAS_chr1-4_0575 into m | PAS_chr1-4_0575_peptide [cytoplasm] -> PAS_chr1-4_0575_peptide [mitochondrion] | several | - | - | -
export PAS_chr1-4_0575 subunit from m | PAS_chr1-4_0575_subunit [mitochondrion] -> PAS_chr1-4_0575_subunit [cytoplasm] | several | - | - | -
export PAS_chr1-4_0575 subunit from m | PAS_chr1-4_0575_subunit [mitochondrion] -> PAS_chr1-4_0575_subunit [cytoplasm] | several | - | - | -
Importing PAS_chr1-4_0593 into m | PAS_chr1-4_0593_peptide [cytoplasm] -> PAS_chr1-4_0593_peptide [mitochondrion] | several | - | - | -
export PAS_chr1-4_0593 subunit from m | PAS_chr1-4_0593_subunit [mitochondrion] -> PAS_chr1-4_0593_subunit [cytoplasm] | several | - | - | -
export PAS_chr1-4_0593 subunit from m | PAS_chr1-4_0593_subunit [mitochondrion] -> PAS_chr1-4_0593_subunit [cytoplasm] | several | - | - | -
PAS_chr1-4_0601_Post_translation_PSTA_sec_BIP_NEFS_complex | 14 H2O [cytoplasm] + 14 ATP [cytoplasm] + PAS_chr1-4_0601_translocate_3 [cytoplasm] -> 14 H+ [cytoplasm] + 14 Phosphate [cytoplasm] + 14 ADP [cytoplasm] + PAS_chr1-4_0601 [endoplasmic reticulum] | several | - | - | -
PAS_chr1-4_0601_Signal peptidase | H2O [cytoplasm] + PAS_chr1-4_0601_translocate_3 [cytoplasm] -> PAS_chr1-4_0601 [endoplasmic reticulum] + PAS_chr1-4_0601_sp [endoplasmic reticulum] | several | - | - | -
PAS_chr1-4_0601_export sp to cytosol | PAS_chr1-4_0601_sp [endoplasmic reticulum] -> PAS_chr1-4_0601_sp [cytoplasm] | several | - | - | -
PAS_chr1-4_0601_M9_Survaliancecplx formation of misfoled protein_Yos9p_Hrd1p_Hrd3p | 8 Ubiquitin_for_Transfer [cytoplasm] + PAS_chr1-4_0601_M9_misf_G5 [endoplasmic reticulum] -> 8 Ubiquitin [cytoplasm] + PAS_chr1-4_0601_M9_misf_G6 [cytoplasm] | several | - | - | -
PAS chr1-4 0601 M9 ERAD sec Dsk2p Rad23p Png1p Uba1p complex | PAS_chr1-4_0601_M9_misf_G6 [cytoplasm] -> 2 N-Acetyl-D-glucosamine 1-phosphate [cytoplasm] + 7 D-Mannose [endoplasmic reticulum] + PAS_chr1-4_0601_misfolding [cytoplasm] | several | - | - | -
PAS_chr1-4_0601_M8_COPII_common_ERGLA_Sec12p_Sar1p_Sec23p_Sec24p_Erv29p COPII formation | PAS_chr1-4_0601_M8_COP_coated [endoplasmic reticulum] -> PAS_chr1-4_0601_M8_COP_coated [cytoplasm] | several | - | - | -
PAS_chr1-4_0601_M8_COPII_common_ERGLA_Ypt1p_Uso1p_bug1p_Bet3p_Bet5p_Trs20p_Trs23p_Trs31p_Trs33p COPII fusion | H2O [cytoplasm] + GTP [cytoplasm] + PAS_chr1-4_0601_M8_COP_coated [cytoplasm] -> H+ [cytoplasm] + Phosphate [cytoplasm] + GDP [cytoplasm] + PAS_chr1-4_0601_M8 [Golgi] | several | - | - | -
PAS chr1-4 0601 M8 GNG G4 mature LDSV Arf1p Sec3p Sec5p Sec6p Sec8p Sec10p Sec15p Exo70p Exo84p Sec4p Chc1p Clc1p | H2O [cytoplasm] + GTP [cytoplasm] + PAS_chr1-4_0601_M8_GNG_G4_mature [Golgi] -> H+ [cytoplasm] + Phosphate [cytoplasm] + GDP [cytoplasm] + PAS_chr1-4_0601_folding [cell envelope] | several | - | - | -
ARGt2r_no_1_fwd_complex_formation | PAS_chr1-4_0601_folding [cell envelope] -> ARGt2r_no_1_fwd_complex [cytoplasm] | several | - | - | -
ARGt2r_no_1_rvs_complex_formation | PAS_chr1-4_0601_folding [cell envelope] -> ARGt2r_no_1_rvs_complex [cytoplasm] | several | - | - | -
ASPt2r_no_2_fwd_complex_formation | PAS_chr1-4_0601_folding [cell envelope] -> ASPt2r_no_2_fwd_complex [cytoplasm] | several | - | - | -
ASPt2r_no_2_rvs_complex_formation | PAS_chr1-4_0601_folding [cell envelope] -> ASPt2r_no_2_rvs_complex [cytoplasm] | several | - | - | -
GLUt2r_no_3_fwd_complex_formation | PAS_chr1-4_0601_folding [cell envelope] -> GLUt2r_no_3_fwd_complex [cytoplasm] | several | - | - | -
GLUt2r_no_3_rvs_complex_formation | PAS_chr1-4_0601_folding [cell envelope] -> GLUt2r_no_3_rvs_complex [cytoplasm] | several | - | - | -
ORNt2r_no_2_fwd_complex_formation | PAS_chr1-4_0601_folding [cell envelope] -> ORNt2r_no_2_fwd_complex [cytoplasm] | several | - | - | -
ORNt2r_no_2_rvs_complex_formation | PAS_chr1-4_0601_folding [cell envelope] -> ORNt2r_no_2_rvs_complex [cytoplasm] | several | - | - | -
SERt2r_no_4_fwd_complex_formation | PAS_chr1-4_0601_folding [cell envelope] -> SERt2r_no_4_fwd_complex [cytoplasm] | several | - | - | -
SERt2r_no_4_rvs_complex_formation | PAS_chr1-4_0601_folding [cell envelope] -> SERt2r_no_4_rvs_complex [cytoplasm] | several | - | - | -
Importing PAS_chr1-4_0615 into m | PAS_chr1-4_0615_peptide [cytoplasm] -> PAS_chr1-4_0615_peptide [mitochondrion] | several | - | - | -
export PAS_chr1-4_0615 subunit from m | PAS_chr1-4_0615_subunit [mitochondrion] -> PAS_chr1-4_0615_subunit [cytoplasm] | several | - | - | -
export PAS_chr1-4_0615 subunit from m | PAS_chr1-4_0615_subunit [mitochondrion] -> PAS_chr1-4_0615_subunit [cytoplasm] | several | - | - | -
PAS_chr1-4_0617_Post_translation_PSTA_sec_BIP_NEFS_complex | 15 H2O [cytoplasm] + 15 ATP [cytoplasm] + PAS_chr1-4_0617_translocate_3 [cytoplasm] -> 15 H+ [cytoplasm] + 15 Phosphate [cytoplasm] + 15 ADP [cytoplasm] + PAS_chr1-4_0617 [endoplasmic reticulum] | several | - | - | -
PAS_chr1-4_0617_Signal peptidase | H2O [cytoplasm] + PAS_chr1-4_0617_translocate_3 [cytoplasm] -> PAS_chr1-4_0617 [endoplasmic reticulum] + PAS_chr1-4_0617_sp [endoplasmic reticulum] | several | - | - | -
PAS_chr1-4_0617_export sp to cytosol | PAS_chr1-4_0617_sp [endoplasmic reticulum] -> PAS_chr1-4_0617_sp [cytoplasm] | several | - | - | -
PAS chr1-4 0617 M9 ERADM sec Sbh1p Sss1p Ssh1p Cdc48p Ubx2p Ufd1p Npl4p complex | 8 Ubiquitin_for_Transfer [cytoplasm] + PAS_chr1-4_0617_M9_misf_G5 [endoplasmic reticulum] -> 8 Ubiquitin [cytoplasm] + PAS_chr1-4_0617_M9_misf_G6 [cytoplasm] | several | - | - | -
PAS chr1-4 0617 M9 ERAD sec Dsk2p Rad23p Png1p Uba1p complex | PAS_chr1-4_0617_M9_misf_G6 [cytoplasm] -> 2 N-Acetyl-D-glucosamine 1-phosphate [cytoplasm] + 7 D-Mannose [endoplasmic reticulum] + PAS_chr1-4_0617_misfolding [cytoplasm] | several | - | - | -
PAS_chr1-4_0617_M8_COPII_common_ERGLA_Sec12p_Sar1p_Sec23p_Sec24p_Erv29p COPII formation | PAS_chr1-4_0617_M8_COP_coated [endoplasmic reticulum] -> PAS_chr1-4_0617_M8_COP_coated [cytoplasm] | several | - | - | -
PAS_chr1-4_0617_M8_COPII_common_ERGLA_Ypt1p_Uso1p_bug1p_Bet3p_Bet5p_Trs20p_Trs23p_Trs31p_Trs33p COPII fusion | H2O [cytoplasm] + GTP [cytoplasm] + PAS_chr1-4_0617_M8_COP_coated [cytoplasm] -> H+ [cytoplasm] + Phosphate [cytoplasm] + GDP [cytoplasm] + PAS_chr1-4_0617_M8 [Golgi] | several | - | - | -
PAS chr1-4 0617 M8 GNG G4 mature GLER COPI formation Arf1p Gea2p Rer1p Erd2p Cop1p Sec26p Sec27p Sec21p Ret2p Sec28p Ret3p | 2 H2O [cytoplasm] + 2 GTP [cytoplasm] + PAS_chr1-4_0617_M8_GNG_G4_mature [Golgi] -> 2 H+ [cytoplasm] + 2 Phosphate [cytoplasm] + 2 GDP [cytoplasm] + PAS_chr1-4_0617_M8_GNG_G4_mature_COPI_G1 [cytoplasm] | several | - | - | -
PAS chr1-4 0617 M8 GNG G4 mature GLER COPI uncoating and fission Rer1p Ret2p Cop1p Sec27p Sec21p Bet1p | PAS_chr1-4_0617_M8_GNG_G4_mature_COPI_G1 [cytoplasm] -> PAS_chr1-4_0617_mature [endoplasmic reticulum] | several | - | - | -
PAS_chr1-4_0617_M8_GNG_G4_mature_GLER3_final demand | PAS_chr1-4_0617_mature [endoplasmic reticulum] -> PAS_chr1-4_0617_folding [endoplasmic reticulum membrane] | several | - | - | -
PI34BP4P_PP_no_1_fwd_complex_formation | PAS_chr1-4_0617_folding [endoplasmic reticulum membrane] -> PI34BP4P_PP_no_1_fwd_complex [cytoplasm] | several | - | - | -
PI35BP5P_PP_no_1_fwd_complex_formation | PAS_chr1-4_0617_folding [endoplasmic reticulum membrane] -> PI35BP5P_PP_no_1_fwd_complex [cytoplasm] | several | - | - | -
PI4PP_no_1_fwd_complex_formation | PAS_chr1-4_0617_folding [endoplasmic reticulum membrane] -> PI4PP_no_1_fwd_complex [cytoplasm] | several | - | - | -
PI1456PP_no_1_fwd_complex_formation | PAS_chr1-4_0617_folding [endoplasmic reticulum membrane] -> PI1456PP_no_1_fwd_complex [cytoplasm] | several | - | - | -
PAS_chr1-4_0619_Post_translation_PSTA_sec_BIP_NEFS_complex | 38 H2O [cytoplasm] + 38 ATP [cytoplasm] + PAS_chr1-4_0619_translocate_3 [cytoplasm] -> 38 H+ [cytoplasm] + 38 Phosphate [cytoplasm] + 38 ADP [cytoplasm] + PAS_chr1-4_0619 [endoplasmic reticulum] | several | - | - | -
PAS_chr1-4_0619_Signal peptidase | H2O [cytoplasm] + PAS_chr1-4_0619_translocate_3 [cytoplasm] -> PAS_chr1-4_0619 [endoplasmic reticulum] + PAS_chr1-4_0619_sp [endoplasmic reticulum] | several | - | - | -
PAS_chr1-4_0619_export sp to cytosol | PAS_chr1-4_0619_sp [endoplasmic reticulum] -> PAS_chr1-4_0619_sp [cytoplasm] | several | - | - | -
PAS_chr1-4_0619_M9_Survaliancecplx formation of misfoled protein_Yos9p_Hrd1p_Hrd3p | 8 Ubiquitin_for_Transfer [cytoplasm] + PAS_chr1-4_0619_M9_misf_G5 [endoplasmic reticulum] -> 8 Ubiquitin [cytoplasm] + PAS_chr1-4_0619_M9_misf_G6 [cytoplasm] | several | - | - | -
PAS chr1-4 0619 M9 ERAD sec Dsk2p Rad23p Png1p Uba1p complex | PAS_chr1-4_0619_M9_misf_G6 [cytoplasm] -> 4 N-Acetyl-D-glucosamine 1-phosphate [cytoplasm] + 14 D-Mannose [endoplasmic reticulum] + PAS_chr1-4_0619_misfolding [cytoplasm] | several | - | - | -
PAS_chr1-4_0619_M8_COPII_common_ERGLA_Sec12p_Sar1p_Sec23p_Sec24p_Erv29p COPII formation | PAS_chr1-4_0619_M8_COP_coated [endoplasmic reticulum] -> PAS_chr1-4_0619_M8_COP_coated [cytoplasm] | several | - | - | -
PAS_chr1-4_0619_M8_COPII_common_ERGLA_Ypt1p_Uso1p_bug1p_Bet3p_Bet5p_Trs20p_Trs23p_Trs31p_Trs33p COPII fusion | H2O [cytoplasm] + GTP [cytoplasm] + PAS_chr1-4_0619_M8_COP_coated [cytoplasm] -> H+ [cytoplasm] + Phosphate [cytoplasm] + GDP [cytoplasm] + PAS_chr1-4_0619_M8 [Golgi] | several | - | - | -
PAS chr1-4 0619 M8 GNG G4 mature LDSV Arf1p Sec3p Sec5p Sec6p Sec8p Sec10p Sec15p Exo70p Exo84p Sec4p Chc1p Clc1p | H2O [cytoplasm] + GTP [cytoplasm] + PAS_chr1-4_0619_M8_GNG_G4_mature [Golgi] -> H+ [cytoplasm] + Phosphate [cytoplasm] + GDP [cytoplasm] + PAS_chr1-4_0619_folding [cell envelope] | several | - | - | -
GTHRDabcv_no_1_fwd_complex_formation | PAS_chr1-4_0619_folding [cell envelope] -> GTHRDabcv_no_1_fwd_complex [cytoplasm] | several | - | - | -
Importing PAS_chr1-4_0632 into m | PAS_chr1-4_0632_peptide [cytoplasm] -> PAS_chr1-4_0632_peptide [mitochondrion] | several | - | - | -
export PAS_chr1-4_0632 subunit from m | PAS_chr1-4_0632_subunit [mitochondrion] -> PAS_chr1-4_0632_subunit [cytoplasm] | several | - | - | -
export PAS_chr1-4_0632 subunit from m | PAS_chr1-4_0632_subunit [mitochondrion] -> PAS_chr1-4_0632_subunit [cytoplasm] | several | - | - | -
Importing PAS_chr1-4_0645 into n | PAS_chr1-4_0645_peptide [cytoplasm] -> PAS_chr1-4_0645_peptide [nucleus] | several | - | - | -
export PAS_chr1-4_0645 subunit from n | PAS_chr1-4_0645_subunit [nucleus] -> PAS_chr1-4_0645_subunit [cytoplasm] | several | - | - | -
export PAS_chr1-4_0645 subunit from n | PAS_chr1-4_0645_subunit [nucleus] -> PAS_chr1-4_0645_subunit [cytoplasm] | several | - | - | -
Importing PAS_chr1-4_0663 into p | PAS_chr1-4_0663_peptide [cytoplasm] -> PAS_chr1-4_0663_peptide [peroxisome] | several | - | - | -
export PAS_chr1-4_0663 subunit from p | PAS_chr1-4_0663_subunit [peroxisome] -> PAS_chr1-4_0663_subunit [cytoplasm] | several | - | - | -
export PAS_chr1-4_0663 subunit from p | PAS_chr1-4_0663_subunit [peroxisome] -> PAS_chr1-4_0663_subunit [cytoplasm] | several | - | - | -
PAS_chr1-4_0673_Post_translation_PSTA_sec_BIP_NEFS_complex | 7 H2O [cytoplasm] + 7 ATP [cytoplasm] + PAS_chr1-4_0673_translocate_3 [cytoplasm] -> 7 H+ [cytoplasm] + 7 Phosphate [cytoplasm] + 7 ADP [cytoplasm] + PAS_chr1-4_0673 [endoplasmic reticulum] | several | - | - | -
PAS_chr1-4_0673_Signal peptidase | H2O [cytoplasm] + PAS_chr1-4_0673_translocate_3 [cytoplasm] -> PAS_chr1-4_0673 [endoplasmic reticulum] + PAS_chr1-4_0673_sp [endoplasmic reticulum] | several | - | - | -
PAS_chr1-4_0673_export sp to cytosol | PAS_chr1-4_0673_sp [endoplasmic reticulum] -> PAS_chr1-4_0673_sp [cytoplasm] | several | - | - | -
PAS_chr1-4_0673_ERADM_sec_Sbh1p_Sss1p_Ssh1p_Cdc48p_Ubx2p_Ufd1p_Npl4p_complex | 8 Ubiquitin_for_Transfer [cytoplasm] + PAS_chr1-4_0673_misf_G5 [endoplasmic reticulum] -> 8 Ubiquitin [cytoplasm] + PAS_chr1-4_0673_misf_G6 [cytoplasm] | several | - | - | -
PAS_chr1-4_0673_COPII_common_ERGLA_Sec12p_Sar1p_Sec23p_Sec24p_Erv29p COPII formation | PAS_chr1-4_0673_COP_coated [endoplasmic reticulum] -> PAS_chr1-4_0673_COP_coated [cytoplasm] | several | - | - | -
PAS_chr1-4_0673_COPII_common_ERGLA_Ypt1p_Uso1p_bug1p_Bet3p_Bet5p_Trs20p_Trs23p_Trs31p_Trs33p COPII fusion | H2O [cytoplasm] + GTP [cytoplasm] + PAS_chr1-4_0673_COP_coated [cytoplasm] -> H+ [cytoplasm] + Phosphate [cytoplasm] + GDP [cytoplasm] + PAS_chr1-4_0673 [Golgi] | several | - | - | -
PAS chr1-4 0673 mature GLER COPI formation Arf1p Gea2p Rer1p Erd2p Cop1p Sec26p Sec27p Sec21p Ret2p Sec28p Ret3p | 2 H2O [cytoplasm] + 2 GTP [cytoplasm] + PAS_chr1-4_0673_mature [Golgi] -> 2 H+ [cytoplasm] + 2 Phosphate [cytoplasm] + 2 GDP [cytoplasm] + PAS_chr1-4_0673_mature_COPI_G1 [cytoplasm] | several | - | - | -
PAS chr1-4 0673 mature GLER COPI uncoating and fission Rer1p Ret2p Cop1p Sec27p Sec21p Bet1p | PAS_chr1-4_0673_mature_COPI_G1 [cytoplasm] -> PAS_chr1-4_0673_mature [endoplasmic reticulum] | several | - | - | -
PAS_chr1-4_0673_mature_GLER3_final demand | PAS_chr1-4_0673_mature [endoplasmic reticulum] -> PAS_chr1-4_0673_folding [endoplasmic reticulum membrane] | several | - | - | -
DEDOLS_no_1_fwd_complex_formation | PAS_chr1-4_0673_folding [endoplasmic reticulum membrane] -> DEDOLS_no_1_fwd_complex [cytoplasm] | several | - | - | -
DEDOLS_no_1_rvs_complex_formation | PAS_chr1-4_0673_folding [endoplasmic reticulum membrane] -> DEDOLS_no_1_rvs_complex [cytoplasm] | several | - | - | -
3OASTO_no_1_fwd_complex_formation | PAS_chr1-4_0673_folding [endoplasmic reticulum membrane] -> 3OASTO_no_1_fwd_complex [cytoplasm] | several | - | - | -
3OASTO_no_1_rvs_complex_formation | PAS_chr1-4_0673_folding [endoplasmic reticulum membrane] -> 3OASTO_no_1_rvs_complex [cytoplasm] | several | - | - | -
Importing PAS_chr1-4_0675 into m | PAS_chr1-4_0675_peptide [cytoplasm] -> PAS_chr1-4_0675_peptide [mitochondrion] | several | - | - | -
export PAS_chr1-4_0675 subunit from m | PAS_chr1-4_0675_subunit [mitochondrion] -> PAS_chr1-4_0675_subunit [cytoplasm] | several | - | - | -
export PAS_chr1-4_0675 subunit from m | PAS_chr1-4_0675_subunit [mitochondrion] -> PAS_chr1-4_0675_subunit [cytoplasm] | several | - | - | -
PAS_chr1-4_0685_Post_translation_PSTA_sec_BIP_NEFS_complex | 19 H2O [cytoplasm] + 19 ATP [cytoplasm] + PAS_chr1-4_0685_translocate_3 [cytoplasm] -> 19 H+ [cytoplasm] + 19 Phosphate [cytoplasm] + 19 ADP [cytoplasm] + PAS_chr1-4_0685 [endoplasmic reticulum] | several | - | - | -
PAS_chr1-4_0685_Signal peptidase | H2O [cytoplasm] + PAS_chr1-4_0685_translocate_3 [cytoplasm] -> PAS_chr1-4_0685 [endoplasmic reticulum] + PAS_chr1-4_0685_sp [endoplasmic reticulum] | several | - | - | -
PAS_chr1-4_0685_export sp to cytosol | PAS_chr1-4_0685_sp [endoplasmic reticulum] -> PAS_chr1-4_0685_sp [cytoplasm] | several | - | - | -
PAS chr1-4 0685 M9 ERADM sec Sbh1p Sss1p Ssh1p Cdc48p Ubx2p Ufd1p Npl4p complex | 8 Ubiquitin_for_Transfer [cytoplasm] + PAS_chr1-4_0685_M9_misf_G5 [endoplasmic reticulum] -> 8 Ubiquitin [cytoplasm] + PAS_chr1-4_0685_M9_misf_G6 [cytoplasm] | several | - | - | -
PAS chr1-4 0685 M9 ERAD sec Dsk2p Rad23p Png1p Uba1p complex | PAS_chr1-4_0685_M9_misf_G6 [cytoplasm] -> 2 N-Acetyl-D-glucosamine 1-phosphate [cytoplasm] + 7 D-Mannose [endoplasmic reticulum] + PAS_chr1-4_0685_misfolding [cytoplasm] | several | - | - | -
PAS_chr1-4_0685_M8_COPII_common_ERGLA_Sec12p_Sar1p_Sec23p_Sec24p_Erv29p COPII formation | PAS_chr1-4_0685_M8_COP_coated [endoplasmic reticulum] -> PAS_chr1-4_0685_M8_COP_coated [cytoplasm] | several | - | - | -
PAS_chr1-4_0685_M8_COPII_common_ERGLA_Ypt1p_Uso1p_bug1p_Bet3p_Bet5p_Trs20p_Trs23p_Trs31p_Trs33p COPII fusion | H2O [cytoplasm] + GTP [cytoplasm] + PAS_chr1-4_0685_M8_COP_coated [cytoplasm] -> H+ [cytoplasm] + Phosphate [cytoplasm] + GDP [cytoplasm] + PAS_chr1-4_0685_M8 [Golgi] | several | - | - | -
PAS chr1-4 0685 M8 GNG G4 mature GLER COPI formation Arf1p Gea2p Rer1p Erd2p Cop1p Sec26p Sec27p Sec21p Ret2p Sec28p Ret3p | 2 H2O [cytoplasm] + 2 GTP [cytoplasm] + PAS_chr1-4_0685_M8_GNG_G4_mature [Golgi] -> 2 H+ [cytoplasm] + 2 Phosphate [cytoplasm] + 2 GDP [cytoplasm] + PAS_chr1-4_0685_M8_GNG_G4_mature_COPI_G1 [cytoplasm] | several | - | - | -
PAS chr1-4 0685 M8 GNG G4 mature GLER COPI uncoating and fission Rer1p Ret2p Cop1p Sec27p Sec21p Bet1p | PAS_chr1-4_0685_M8_GNG_G4_mature_COPI_G1 [cytoplasm] -> PAS_chr1-4_0685_mature [endoplasmic reticulum] | several | - | - | -
PAS_chr1-4_0685_M8_GNG_G4_mature_GLER3_final demand | PAS_chr1-4_0685_mature [endoplasmic reticulum] -> PAS_chr1-4_0685_folding [endoplasmic reticulum membrane] | several | - | - | -
PAS_chr1-4_0696_Post_translation_PSTA_sec_BIP_NEFS_complex | 15 H2O [cytoplasm] + 15 ATP [cytoplasm] + PAS_chr1-4_0696_translocate_3 [cytoplasm] -> 15 H+ [cytoplasm] + 15 Phosphate [cytoplasm] + 15 ADP [cytoplasm] + PAS_chr1-4_0696 [endoplasmic reticulum] | several | - | - | -
PAS_chr1-4_0696_Signal peptidase | H2O [cytoplasm] + PAS_chr1-4_0696_translocate_3 [cytoplasm] -> PAS_chr1-4_0696 [endoplasmic reticulum] + PAS_chr1-4_0696_sp [endoplasmic reticulum] | several | - | - | -
PAS_chr1-4_0696_export sp to cytosol | PAS_chr1-4_0696_sp [endoplasmic reticulum] -> PAS_chr1-4_0696_sp [cytoplasm] | several | - | - | -
PAS_chr1-4_0696_M9_Survaliancecplx formation of misfoled protein_Yos9p_Hrd1p_Hrd3p | 8 Ubiquitin_for_Transfer [cytoplasm] + PAS_chr1-4_0696_M9_misf_G5 [endoplasmic reticulum] -> 8 Ubiquitin [cytoplasm] + PAS_chr1-4_0696_M9_misf_G6 [cytoplasm] | several | - | - | -
PAS chr1-4 0696 M9 ERAD sec Dsk2p Rad23p Png1p Uba1p complex | PAS_chr1-4_0696_M9_misf_G6 [cytoplasm] -> 2 N-Acetyl-D-glucosamine 1-phosphate [cytoplasm] + 7 D-Mannose [endoplasmic reticulum] + PAS_chr1-4_0696_misfolding [cytoplasm] | several | - | - | -
PAS_chr1-4_0696_M8_COPII_common_ERGLA_Sec12p_Sar1p_Sec23p_Sec24p_Erv29p COPII formation | PAS_chr1-4_0696_M8_COP_coated [endoplasmic reticulum] -> PAS_chr1-4_0696_M8_COP_coated [cytoplasm] | several | - | - | -
PAS_chr1-4_0696_M8_COPII_common_ERGLA_Ypt1p_Uso1p_bug1p_Bet3p_Bet5p_Trs20p_Trs23p_Trs31p_Trs33p COPII fusion | H2O [cytoplasm] + GTP [cytoplasm] + PAS_chr1-4_0696_M8_COP_coated [cytoplasm] -> H+ [cytoplasm] + Phosphate [cytoplasm] + GDP [cytoplasm] + PAS_chr1-4_0696_M8 [Golgi] | several | - | - | -
PAS chr1-4 0696 M8 GNG G4 mature transportFromGolgiToOthercompartment | PAS_chr1-4_0696_M8_GNG_G4_mature [Golgi] -> PAS_chr1-4_0696_folding [Golgi membrane] | several | - | - | -
BMTer_no_13_fwd_complex_formation | PAS_chr1-4_0696_folding [Golgi membrane] -> BMTer_no_13_fwd_complex [cytoplasm] | several | - | - | -
GPIMTer_no_12_fwd_complex_formation | PAS_chr1-4_0696_folding [Golgi membrane] -> GPIMTer_no_12_fwd_complex [cytoplasm] | several | - | - | -
H5MTer_no_12_fwd_complex_formation | PAS_chr1-4_0696_folding [Golgi membrane] -> H5MTer_no_12_fwd_complex [cytoplasm] | several | - | - | -
H6MTer_no_13_fwd_complex_formation | PAS_chr1-4_0696_folding [Golgi membrane] -> H6MTer_no_13_fwd_complex [cytoplasm] | several | - | - | -
H6MTer_no_13_rvs_complex_formation | PAS_chr1-4_0696_folding [Golgi membrane] -> H6MTer_no_13_rvs_complex [cytoplasm] | several | - | - | -
Importing PAS_chr1-4_0703 into n | PAS_chr1-4_0703_peptide [cytoplasm] -> PAS_chr1-4_0703_peptide [nucleus] | several | - | - | -
export PAS_chr1-4_0703 subunit from n | PAS_chr1-4_0703_subunit [nucleus] -> PAS_chr1-4_0703_subunit [cytoplasm] | several | - | - | -
export PAS_chr1-4_0703 subunit from n | PAS_chr1-4_0703_subunit [nucleus] -> PAS_chr1-4_0703_subunit [cytoplasm] | several | - | - | -
PAS_chr2-1_0049_Post_translation_PSTA_sec_BIP_NEFS_complex | 15 H2O [cytoplasm] + 15 ATP [cytoplasm] + PAS_chr2-1_0049_translocate_3 [cytoplasm] -> 15 H+ [cytoplasm] + 15 Phosphate [cytoplasm] + 15 ADP [cytoplasm] + PAS_chr2-1_0049 [endoplasmic reticulum] | several | - | - | -
PAS_chr2-1_0049_Signal peptidase | H2O [cytoplasm] + PAS_chr2-1_0049_translocate_3 [cytoplasm] -> PAS_chr2-1_0049 [endoplasmic reticulum] + PAS_chr2-1_0049_sp [endoplasmic reticulum] | several | - | - | -
PAS_chr2-1_0049_export sp to cytosol | PAS_chr2-1_0049_sp [endoplasmic reticulum] -> PAS_chr2-1_0049_sp [cytoplasm] | several | - | - | -
PAS_chr2-1_0049_M9_Survaliancecplx formation of misfoled protein_Yos9p_Hrd1p_Hrd3p | 8 Ubiquitin_for_Transfer [cytoplasm] + PAS_chr2-1_0049_M9_misf_G5 [endoplasmic reticulum] -> 8 Ubiquitin [cytoplasm] + PAS_chr2-1_0049_M9_misf_G6 [cytoplasm] | several | - | - | -
PAS chr2-1 0049 M9 ERAD sec Dsk2p Rad23p Png1p Uba1p complex | PAS_chr2-1_0049_M9_misf_G6 [cytoplasm] -> 2 N-Acetyl-D-glucosamine 1-phosphate [cytoplasm] + 7 D-Mannose [endoplasmic reticulum] + PAS_chr2-1_0049_misfolding [cytoplasm] | several | - | - | -
PAS_chr2-1_0049_M8_COPII_common_ERGLA_Sec12p_Sar1p_Sec23p_Sec24p_Erv29p COPII formation | PAS_chr2-1_0049_M8_COP_coated [endoplasmic reticulum] -> PAS_chr2-1_0049_M8_COP_coated [cytoplasm] | several | - | - | -
PAS_chr2-1_0049_M8_COPII_common_ERGLA_Ypt1p_Uso1p_bug1p_Bet3p_Bet5p_Trs20p_Trs23p_Trs31p_Trs33p COPII fusion | H2O [cytoplasm] + GTP [cytoplasm] + PAS_chr2-1_0049_M8_COP_coated [cytoplasm] -> H+ [cytoplasm] + Phosphate [cytoplasm] + GDP [cytoplasm] + PAS_chr2-1_0049_M8 [Golgi] | several | - | - | -
PAS chr2-1 0049 M8 GNG G4 mature LDSV Arf1p Sec3p Sec5p Sec6p Sec8p Sec10p Sec15p Exo70p Exo84p Sec4p Chc1p Clc1p | H2O [cytoplasm] + GTP [cytoplasm] + PAS_chr2-1_0049_M8_GNG_G4_mature [Golgi] -> H+ [cytoplasm] + Phosphate [cytoplasm] + GDP [cytoplasm] + PAS_chr2-1_0049_folding [cell envelope] | several | - | - | -
CRNt_no_1_fwd_complex_formation | PAS_chr2-1_0049_folding [cell envelope] -> CRNt_no_1_fwd_complex [cytoplasm] | several | - | - | -
CRNt_no_1_rvs_complex_formation | PAS_chr2-1_0049_folding [cell envelope] -> CRNt_no_1_rvs_complex [cytoplasm] | several | - | - | -
PAS_chr2-1_0055_Post_translation_PSTA_sec_BIP_NEFS_complex | 18 H2O [cytoplasm] + 18 ATP [cytoplasm] + PAS_chr2-1_0055_translocate_3 [cytoplasm] -> 18 H+ [cytoplasm] + 18 Phosphate [cytoplasm] + 18 ADP [cytoplasm] + PAS_chr2-1_0055 [endoplasmic reticulum] | several | - | - | -
PAS_chr2-1_0055_Signal peptidase | H2O [cytoplasm] + PAS_chr2-1_0055_translocate_3 [cytoplasm] -> PAS_chr2-1_0055 [endoplasmic reticulum] + PAS_chr2-1_0055_sp [endoplasmic reticulum] | several | - | - | -
PAS_chr2-1_0055_export sp to cytosol | PAS_chr2-1_0055_sp [endoplasmic reticulum] -> PAS_chr2-1_0055_sp [cytoplasm] | several | - | - | -
PAS_chr2-1_0055_OG_M1_Survaliancecplx formation of misfoled protein_Yos9p_Hrd1p_Hrd3p | 8 Ubiquitin_for_Transfer [cytoplasm] + PAS_chr2-1_0055_OG_M1_misf_G5 [endoplasmic reticulum] -> 8 Ubiquitin [cytoplasm] + PAS_chr2-1_0055_OG_M1_misf_G6 [cytoplasm] | several | - | - | -
PAS chr2-1 0055 OG M1 ERAD sec Dsk2p Rad23p Png1p Uba1p complex | PAS_chr2-1_0055_OG_M1_misf_G6 [cytoplasm] -> D-Mannose [endoplasmic reticulum] + PAS_chr2-1_0055_misfolding [cytoplasm] | several | - | - | -
PAS_chr2-1_0055_OG_M1_COPII_common_ERGLA_Sec12p_Sar1p_Sec23p_Sec24p_Erv29p COPII formation | PAS_chr2-1_0055_OG_M1_COP_coated [endoplasmic reticulum] -> PAS_chr2-1_0055_OG_M1_COP_coated [cytoplasm] | several | - | - | -
PAS_chr2-1_0055_OG_M1_COPII_common_ERGLA_Ypt1p_Uso1p_bug1p_Bet3p_Bet5p_Trs20p_Trs23p_Trs31p_Trs33p COPII fusion | H2O [cytoplasm] + GTP [cytoplasm] + PAS_chr2-1_0055_OG_M1_COP_coated [cytoplasm] -> H+ [cytoplasm] + Phosphate [cytoplasm] + GDP [cytoplasm] + PAS_chr2-1_0055_OG_M1 [Golgi] | several | - | - | -
PAS chr2-1 0055 OG M1 GOG G1 mature LDSV Arf1p Sec3p Sec5p Sec6p Sec8p Sec10p Sec15p Exo70p Exo84p Sec4p Chc1p Clc1p | H2O [cytoplasm] + GTP [cytoplasm] + PAS_chr2-1_0055_OG_M1_GOG_G1_mature [Golgi] -> H+ [cytoplasm] + Phosphate [cytoplasm] + GDP [cytoplasm] + PAS_chr2-1_0055_folding [cell envelope] | several | - | - | -
UREA2t2_no_1_fwd_complex_formation | PAS_chr2-1_0055_folding [cell envelope] -> UREA2t2_no_1_fwd_complex [cytoplasm] | several | - | - | -
UREA2t2_no_1_rvs_complex_formation | PAS_chr2-1_0055_folding [cell envelope] -> UREA2t2_no_1_rvs_complex [cytoplasm] | several | - | - | -
UREAt_no_1_fwd_complex_formation | PAS_chr2-1_0055_folding [cell envelope] -> UREAt_no_1_fwd_complex [cytoplasm] | several | - | - | -
PAS_chr2-1_0057_Post_translation_PSTA_sec_BIP_NEFS_complex | 38 H2O [cytoplasm] + 38 ATP [cytoplasm] + PAS_chr2-1_0057_translocate_3 [cytoplasm] -> 38 H+ [cytoplasm] + 38 Phosphate [cytoplasm] + 38 ADP [cytoplasm] + PAS_chr2-1_0057 [endoplasmic reticulum] | several | - | - | -
PAS_chr2-1_0057_Signal peptidase | H2O [cytoplasm] + PAS_chr2-1_0057_translocate_3 [cytoplasm] -> PAS_chr2-1_0057 [endoplasmic reticulum] + PAS_chr2-1_0057_sp [endoplasmic reticulum] | several | - | - | -
PAS_chr2-1_0057_export sp to cytosol | PAS_chr2-1_0057_sp [endoplasmic reticulum] -> PAS_chr2-1_0057_sp [cytoplasm] | several | - | - | -
PAS_chr2-1_0057_M9_Survaliancecplx formation of misfoled protein_Yos9p_Hrd1p_Hrd3p | 8 Ubiquitin_for_Transfer [cytoplasm] + PAS_chr2-1_0057_M9_misf_G5 [endoplasmic reticulum] -> 8 Ubiquitin [cytoplasm] + PAS_chr2-1_0057_M9_misf_G6 [cytoplasm] | several | - | - | -
PAS chr2-1 0057 M9 ERAD sec Dsk2p Rad23p Png1p Uba1p complex | PAS_chr2-1_0057_M9_misf_G6 [cytoplasm] -> 4 N-Acetyl-D-glucosamine 1-phosphate [cytoplasm] + 14 D-Mannose [endoplasmic reticulum] + PAS_chr2-1_0057_misfolding [cytoplasm] | several | - | - | -
PAS_chr2-1_0057_M8_COPII_common_ERGLA_Sec12p_Sar1p_Sec23p_Sec24p_Erv29p COPII formation | PAS_chr2-1_0057_M8_COP_coated [endoplasmic reticulum] -> PAS_chr2-1_0057_M8_COP_coated [cytoplasm] | several | - | - | -
PAS_chr2-1_0057_M8_COPII_common_ERGLA_Ypt1p_Uso1p_bug1p_Bet3p_Bet5p_Trs20p_Trs23p_Trs31p_Trs33p COPII fusion | H2O [cytoplasm] + GTP [cytoplasm] + PAS_chr2-1_0057_M8_COP_coated [cytoplasm] -> H+ [cytoplasm] + Phosphate [cytoplasm] + GDP [cytoplasm] + PAS_chr2-1_0057_M8 [Golgi] | several | - | - | -
PAS chr2-1 0057 M8 GNG G4 mature LDSV Arf1p Sec3p Sec5p Sec6p Sec8p Sec10p Sec15p Exo70p Exo84p Sec4p Chc1p Clc1p | H2O [cytoplasm] + GTP [cytoplasm] + PAS_chr2-1_0057_M8_GNG_G4_mature [Golgi] -> H+ [cytoplasm] + Phosphate [cytoplasm] + GDP [cytoplasm] + PAS_chr2-1_0057_folding [cell envelope] | several | - | - | -
NTP1_no_14_fwd_complex_formation | PAS_chr2-1_0057_folding [cell envelope] -> NTP1_no_14_fwd_complex [cytoplasm] | several | - | - | -
PAS_chr2-1_0065_Post_translation_PSTA_sec_BIP_NEFS_complex | 30 H2O [cytoplasm] + 30 ATP [cytoplasm] + PAS_chr2-1_0065_translocate_3 [cytoplasm] -> 30 H+ [cytoplasm] + 30 Phosphate [cytoplasm] + 30 ADP [cytoplasm] + PAS_chr2-1_0065 [endoplasmic reticulum] | several | - | - | -
PAS_chr2-1_0065_Signal peptidase | H2O [cytoplasm] + PAS_chr2-1_0065_translocate_3 [cytoplasm] -> PAS_chr2-1_0065 [endoplasmic reticulum] + PAS_chr2-1_0065_sp [endoplasmic reticulum] | several | - | - | -
PAS_chr2-1_0065_export sp to cytosol | PAS_chr2-1_0065_sp [endoplasmic reticulum] -> PAS_chr2-1_0065_sp [cytoplasm] | several | - | - | -
PAS_chr2-1_0065_M9_Survaliancecplx formation of misfoled protein_Yos9p_Hrd1p_Hrd3p | 8 Ubiquitin_for_Transfer [cytoplasm] + PAS_chr2-1_0065_M9_misf_G5 [endoplasmic reticulum] -> 8 Ubiquitin [cytoplasm] + PAS_chr2-1_0065_M9_misf_G6 [cytoplasm] | several | - | - | -
PAS chr2-1 0065 M9 ERAD sec Dsk2p Rad23p Png1p Uba1p complex | PAS_chr2-1_0065_M9_misf_G6 [cytoplasm] -> 2 N-Acetyl-D-glucosamine 1-phosphate [cytoplasm] + 7 D-Mannose [endoplasmic reticulum] + PAS_chr2-1_0065_misfolding [cytoplasm] | several | - | - | -
PAS_chr2-1_0065_M8_COPII_common_ERGLA_Sec12p_Sar1p_Sec23p_Sec24p_Erv29p COPII formation | PAS_chr2-1_0065_M8_COP_coated [endoplasmic reticulum] -> PAS_chr2-1_0065_M8_COP_coated [cytoplasm] | several | - | - | -
PAS_chr2-1_0065_M8_COPII_common_ERGLA_Ypt1p_Uso1p_bug1p_Bet3p_Bet5p_Trs20p_Trs23p_Trs31p_Trs33p COPII fusion | H2O [cytoplasm] + GTP [cytoplasm] + PAS_chr2-1_0065_M8_COP_coated [cytoplasm] -> H+ [cytoplasm] + Phosphate [cytoplasm] + GDP [cytoplasm] + PAS_chr2-1_0065_M8 [Golgi] | several | - | - | -
PAS chr2-1 0065 M8 GNG G4 mature LDSV Arf1p Sec3p Sec5p Sec6p Sec8p Sec10p Sec15p Exo70p Exo84p Sec4p Chc1p Clc1p | H2O [cytoplasm] + GTP [cytoplasm] + PAS_chr2-1_0065_M8_GNG_G4_mature [Golgi] -> H+ [cytoplasm] + Phosphate [cytoplasm] + GDP [cytoplasm] + PAS_chr2-1_0065_folding [cell envelope] | several | - | - | -
CHTNS_no_3_fwd_complex_formation | PAS_chr2-1_0065_folding [cell envelope] -> CHTNS_no_3_fwd_complex [cytoplasm] | several | - | - | -
PAS_chr2-1_0072_Post_translation_PSTA_sec_BIP_NEFS_complex | 12 H2O [cytoplasm] + 12 ATP [cytoplasm] + PAS_chr2-1_0072_translocate_3 [cytoplasm] -> 12 H+ [cytoplasm] + 12 Phosphate [cytoplasm] + 12 ADP [cytoplasm] + PAS_chr2-1_0072 [endoplasmic reticulum] | several | - | - | -
PAS_chr2-1_0072_Signal peptidase | H2O [cytoplasm] + PAS_chr2-1_0072_translocate_3 [cytoplasm] -> PAS_chr2-1_0072 [endoplasmic reticulum] + PAS_chr2-1_0072_sp [endoplasmic reticulum] | several | - | - | -
PAS_chr2-1_0072_export sp to cytosol | PAS_chr2-1_0072_sp [endoplasmic reticulum] -> PAS_chr2-1_0072_sp [cytoplasm] | several | - | - | -
PAS_chr2-1_0072_ERADM_sec_Sbh1p_Sss1p_Ssh1p_Cdc48p_Ubx2p_Ufd1p_Npl4p_complex | 8 Ubiquitin_for_Transfer [cytoplasm] + PAS_chr2-1_0072_misf_G5 [endoplasmic reticulum] -> 8 Ubiquitin [cytoplasm] + PAS_chr2-1_0072_misf_G6 [cytoplasm] | several | - | - | -
PAS_chr2-1_0072_COPII_common_ERGLA_Sec12p_Sar1p_Sec23p_Sec24p_Erv29p COPII formation | PAS_chr2-1_0072_COP_coated [endoplasmic reticulum] -> PAS_chr2-1_0072_COP_coated [cytoplasm] | several | - | - | -
PAS_chr2-1_0072_COPII_common_ERGLA_Ypt1p_Uso1p_bug1p_Bet3p_Bet5p_Trs20p_Trs23p_Trs31p_Trs33p COPII fusion | H2O [cytoplasm] + GTP [cytoplasm] + PAS_chr2-1_0072_COP_coated [cytoplasm] -> H+ [cytoplasm] + Phosphate [cytoplasm] + GDP [cytoplasm] + PAS_chr2-1_0072 [Golgi] | several | - | - | -
PAS chr2-1 0072 mature GLER COPI formation Arf1p Gea2p Rer1p Erd2p Cop1p Sec26p Sec27p Sec21p Ret2p Sec28p Ret3p | 2 H2O [cytoplasm] + 2 GTP [cytoplasm] + PAS_chr2-1_0072_mature [Golgi] -> 2 H+ [cytoplasm] + 2 Phosphate [cytoplasm] + 2 GDP [cytoplasm] + PAS_chr2-1_0072_mature_COPI_G1 [cytoplasm] | several | - | - | -
PAS chr2-1 0072 mature GLER COPI uncoating and fission Rer1p Ret2p Cop1p Sec27p Sec21p Bet1p | PAS_chr2-1_0072_mature_COPI_G1 [cytoplasm] -> PAS_chr2-1_0072_mature [endoplasmic reticulum] | several | - | - | -
PAS_chr2-1_0072_mature_GLER3_final demand | PAS_chr2-1_0072_mature [endoplasmic reticulum] -> PAS_chr2-1_0072_folding [endoplasmic reticulum membrane] | several | - | - | -
DESAT182_no_1_fwd_complex_formation | PAS_chr2-1_0072_folding [endoplasmic reticulum membrane] -> DESAT182_no_1_fwd_complex [cytoplasm] | several | - | - | -
HXDCEALR_no_1_fwd_complex_formation | PAS_chr2-1_0072_folding [endoplasmic reticulum membrane] -> HXDCEALR_no_1_fwd_complex [cytoplasm] | several | - | - | -
HXDCEALR_no_1_rvs_complex_formation | PAS_chr2-1_0072_folding [endoplasmic reticulum membrane] -> HXDCEALR_no_1_rvs_complex [cytoplasm] | several | - | - | -
DESAT18_2_no_1_fwd_complex_formation | PAS_chr2-1_0072_folding [endoplasmic reticulum membrane] -> DESAT18_2_no_1_fwd_complex [cytoplasm] | several | - | - | -
DESAT16_no_1_fwd_complex_formation | PAS_chr2-1_0072_folding [endoplasmic reticulum membrane] -> DESAT16_no_1_fwd_complex [cytoplasm] | several | - | - | -
DESAT18_no_1_fwd_complex_formation | PAS_chr2-1_0072_folding [endoplasmic reticulum membrane] -> DESAT18_no_1_fwd_complex [cytoplasm] | several | - | - | -
FCYTDESAT18_no_2_fwd_complex_formation | PAS_chr2-1_0072_folding [endoplasmic reticulum membrane] -> FCYTDESAT18_no_2_fwd_complex [cytoplasm] | several | - | - | -
Importing PAS_chr2-1_0089 into m | PAS_chr2-1_0089_peptide [cytoplasm] -> PAS_chr2-1_0089_peptide [mitochondrion] | several | - | - | -
export PAS_chr2-1_0089 subunit from m | PAS_chr2-1_0089_subunit [mitochondrion] -> PAS_chr2-1_0089_subunit [cytoplasm] | several | - | - | -
export PAS_chr2-1_0089 subunit from m | PAS_chr2-1_0089_subunit [mitochondrion] -> PAS_chr2-1_0089_subunit [cytoplasm] | several | - | - | -
Importing PAS_chr2-1_0090 into m | PAS_chr2-1_0090_peptide [cytoplasm] -> PAS_chr2-1_0090_peptide [mitochondrion] | several | - | - | -
export PAS_chr2-1_0090 subunit from m | PAS_chr2-1_0090_subunit [mitochondrion] -> PAS_chr2-1_0090_subunit [cytoplasm] | several | - | - | -
export PAS_chr2-1_0090 subunit from m | PAS_chr2-1_0090_subunit [mitochondrion] -> PAS_chr2-1_0090_subunit [cytoplasm] | several | - | - | -
Importing PAS_chr2-1_0100 into n | PAS_chr2-1_0100_peptide [cytoplasm] -> PAS_chr2-1_0100_peptide [nucleus] | several | - | - | -
export PAS_chr2-1_0100 subunit from n | PAS_chr2-1_0100_subunit [nucleus] -> PAS_chr2-1_0100_subunit [cytoplasm] | several | - | - | -
export PAS_chr2-1_0100 subunit from n | PAS_chr2-1_0100_subunit [nucleus] -> PAS_chr2-1_0100_subunit [cytoplasm] | several | - | - | -
PAS_chr2-1_0103 Signal peptidase | H2O [cytoplasm] + PAS_chr2-1_0103_translocate_3 [cytoplasm] -> PAS_chr2-1_0103 [endoplasmic reticulum] + PAS_chr2-1_0103_sp [endoplasmic reticulum] | several | - | - | -
PAS_chr2-1_0103_export sp to cytosol | PAS_chr2-1_0103_sp [endoplasmic reticulum] -> PAS_chr2-1_0103_sp [cytoplasm] | several | - | - | -
PAS_chr2-1_0103_DSB_M9_Survaliancecplx formation of misfoled protein_Yos9p_Hrd1p_Hrd3p | 8 Ubiquitin_for_Transfer [cytoplasm] + PAS_chr2-1_0103_DSB_M9_misf_G5 [endoplasmic reticulum] -> 8 Ubiquitin [cytoplasm] + PAS_chr2-1_0103_DSB_M9_misf_G6 [cytoplasm] | several | - | - | -
PAS chr2-1 0103 DSB M9 ERAD sec Dsk2p Rad23p Png1p Uba1p complex | PAS_chr2-1_0103_DSB_M9_misf_G6 [cytoplasm] -> 2 N-Acetyl-D-glucosamine 1-phosphate [cytoplasm] + 7 D-Mannose [endoplasmic reticulum] + PAS_chr2-1_0103_misfolding [cytoplasm] | several | - | - | -
PAS_chr2-1_0103_DSB_M8_COPII_common_ERGLA_Sec12p_Sar1p_Sec23p_Sec24p_Erv29p COPII formation | PAS_chr2-1_0103_DSB_M8_COP_coated [endoplasmic reticulum] -> PAS_chr2-1_0103_DSB_M8_COP_coated [cytoplasm] | several | - | - | -
PAS_chr2-1_0103_DSB_M8_COPII_common_ERGLA_Ypt1p_Uso1p_Bet3p_Bet5p_Trs20p_Trs23p_Trs31p_Trs33p COPII fusion | H2O [cytoplasm] + GTP [cytoplasm] + PAS_chr2-1_0103_DSB_M8_COP_coated [cytoplasm] -> H+ [cytoplasm] + Phosphate [cytoplasm] + GDP [cytoplasm] + PAS_chr2-1_0103_DSB_M8 [Golgi] | several | - | - | -
PAS chr2-1 0103 DSB M8 GNG G4 mature HDSVI Arf1p Pep12p Swa2p Chc1p Clc1p Apl4p Apl2p Apm1p Aps1p | H2O [cytoplasm] + GTP [cytoplasm] + PAS_chr2-1_0103_DSB_M8_GNG_G4_mature [Golgi] -> H+ [cytoplasm] + Phosphate [cytoplasm] + GDP [cytoplasm] + PAS_chr2-1_0103_DSB_M8_GNG_G4_mature [cell envelope] | several | - | - | -
PAS chr2-1 0103 DSB M8 GNG G4 mature HDSVII Vps1p Chc1p Clc1p | H2O [cytoplasm] + GTP [cytoplasm] + PAS_chr2-1_0103_DSB_M8_GNG_G4_mature [cell envelope] -> H+ [cytoplasm] + Phosphate [cytoplasm] + GDP [cytoplasm] + PAS_chr2-1_0103_folding [extracellular] | several | - | - | -
ACP1e_no_1_fwd_complex_formation | PAS_chr2-1_0103_folding [extracellular] -> ACP1e_no_1_fwd_complex [cytoplasm] | several | - | - | -
THMDPe_no_1_fwd_complex_formation | PAS_chr2-1_0103_folding [extracellular] -> THMDPe_no_1_fwd_complex [cytoplasm] | several | - | - | -